One subsystem of Model Exported from COBRA Toolbox (jensenlab/BacterAI), a genome-scale metabolic model of an organism or community that the file does not name: 13 reactions and 13 genes.
The model file names no subsystems; reactions are grouped by the subsystem or pathway that their identifiers have in BiGG, VMH, KEGG or MetaCyc, so a group may be only a fragment of its pathway.

- Acetyl-CoA + L-Serine => CoA + O-Acetyl-L-serine in the cytosol. serine O-acetyltransferase (EC 2.3.1.30), encoded by SMU_157. Closed in the default model.
- H2S + O-Acetyl-L-serine <=> Acetate + L-Cysteine in the cytosol. O3-Acetyl-L-serine acetate-lyase (adding hydrogen sulfide) (EC 2.5.1.47), encoded by SMU_496.
- H2S + O-Acetyl-L-homoserine <=> Acetate + Homocysteine in the cytosol. O-Acetyl-L-homoserine acetate-lyase (adding methanethiol) (EC 2.5.1.49), encoded by SMU_1173.
- L-Cysteine + O-Acetyl-L-homoserine <=> Acetate + H+ + Cystathionine in the cytosol. O-Acetyl-L-homoserine succinate-lyase (adding cysteine) (EC 2.5.1.48), encoded by SMU_1675.
- H2O + Cystathionine => Ammonium + Pyruvate + Homocysteine in the cytosol. Beta-cystathionase (EC 4.4.1.13), encoded by SMU_1674.
- S-Adenosyl-L-methionine + Homocysteine => S-Adenosyl-homocysteine + L-Methionine + H+ in the cytosol. S-Adenosyl-L-methionine:L-homocysteine S-methyltransferase (EC 2.1.1.10), encoded by SMU_874 or SMU_952.
- H2O + S-Adenosyl-homocysteine => Adenine + S-Ribosylhomocysteine in the cytosol. S-Adenosyl-L-homocysteine homocysteinylribohydrolase (EC 3.2.2.9), encoded by SMU_1632.
- S-Ribosylhomocysteine => Homocysteine + (S)-4,5-Dihydroxypentane-2,3-dione in the cytosol. S-(5-deoxy-D-ribos-5-yl)-L-homocysteine homocysteine-lyase[(4S)-4,5-dihydroxypentan-2,3-dione-forming] (EC 4.4.1.21), encoded by SMU_474.
- Homocysteine + 5-Methyltetrahydropteroyltri-L-glutamate => L-Methionine + Tetrahydropteroyltri-L-glutamate in the cytosol. 5-Methyltetrahydropteroyltri-L-glutamate:L-homocysteine (EC 2.1.1.14), encoded by SMU_873.
- H2O + ATP + L-Methionine => Phosphate + PPi + S-Adenosyl-L-methionine + H+ in the cytosol. ATP:L-methione S-adenosyltransferase (EC 2.5.1.6), encoded by SMU_1573.
- S-Adenosyl-L-methionine + DNA cytosine => S-Adenosyl-homocysteine + H+ + DNA 5-methylcytosine in the cytosol. S-Adenosyl-L-methionine:DNA (cytosine-5-)-methyltransferase (EC 2.1.1.37), encoded by SMU_Gap11.
- H2O + L-Cysteine => Ammonium + Pyruvate + H+ + H2S in the cytosol. L-Cysteine L-homocysteine-lyase (deaminating) (EC 4.4.1.13), encoded by SMU_1674.
- Acetyl-CoA + L-Homoserine <=> CoA + O-Acetyl-L-homoserine in the cytosol. Acetyl-CoA:L-homoserine O-acetyltransferase (EC 2.3.1.31), encoded by SMU_1466.

Subsystem: Cysteine and methionine metabolism